Butanoate metabolism in an organism that the file does not name
Subsystem of Published model iVM679, a genome-scale metabolic model of an organism that the file does not name. It holds 1 reaction.
The model file names no subsystems; reactions are grouped by the subsystem or pathway that their identifiers have in BiGG, VMH, KEGG or MetaCyc, so a group may be only a fragment of its pathway.

1. HCO3 equilibration reaction, EC 4.2.1.1
   co2 + h2o <-> h + hco3  (cytoplasm)